AGORA2 Clostridium bartlettii DSM 16795: Thiamine metabolism
Organism: Clostridium bartlettii DSM 16795
12 reactions and 23 genes.

reaction | equation | compartment | EC | gene rule | PMID
AHMMPS: 4-amino-5-hydroxymethyl-2-methylpyrimidine synthetase | 5-amino-1-(5-phospho-D-ribosyl)imidazole + H2O => 4-Amino-5-hydroxymethyl-2-methylpyrimidine + glycolaldehyde + 0.5 O2 + phosphate | cytosol | - | 445973.7.peg.2318 | -
HMPK1: hydroxymethylpyrimidine kinase (ATP) | 4-Amino-5-hydroxymethyl-2-methylpyrimidine + ATP => 4-Amino-2-methyl-5-phosphomethylpyrimidine + ADP + H+ | cytosol | 2.7.1.49 | 445973.7.peg.1919 | -
PMPK: phosphomethylpyrimidine kinase | 4-Amino-2-methyl-5-phosphomethylpyrimidine + ATP => 2-Methyl-4-amino-5-hydroxymethylpyrimidine diphosphate + ADP | cytosol | 2.7.4.7 | 445973.7.1919_18.peg | -
TMPPP: thiamine-phosphate diphosphorylase | 2-Methyl-4-amino-5-hydroxymethylpyrimidine diphosphate + 4-Methyl-5-(2-phosphoethyl)-thiazole + H+ => Diphosphate + Thiamin monophosphate | cytosol | 2.5.1.3 | 445973.7.peg.1491 or 445973.7.peg.1915 or 445973.7.peg.58 | -
TMPPP_1: Thiamine-phosphate diphosphorylase | 2-Methyl-4-amino-5-hydroxymethylpyrimidine diphosphate + 4-Methyl-5-[2-(phosphonooxy)ethyl]-1,3-thiazole-2-carboxylate + 2 H+ <=> CO2 + Diphosphate + Thiamin monophosphate | cytosol | - | 445973.7.1915_5.peg or 445973.7.58_5.peg | -
AMPMS2: 4-amino-2-methyl-5-phosphomethylpyrimidine synthetase | 5-amino-1-(5-phospho-D-ribosyl)imidazole + H2O + NAD+ => 4-Amino-2-methyl-5-phosphomethylpyrimidine + 2 Formate + 3 H+ + NADH | cytosol | - | 445973.7.peg.2318 | -
THII: tRNA uracil 4-sulfurtransferase | Adenylyl-[ThiS protein] + S-sulfanylcysteine-[IscS protein] + NADPH <=> AMP + HS-[IscS protein] + NADP+ + Thiocarboxy-[ThiS protein] | cytosol | - | 445973.7.1140_15.peg | -
DXYTST: Thiazole synthase | 1-deoxy-D-xylulose 5-phosphate + Iminoglycine + Thiocarboxy-[ThiS protein] <=> 2-[(2R,5Z)-2-Carboxy-4-methylthiazol-5(2H)-ylidene]ethyl phosphate + 2 H2O + H+ + [ThiS protein] | cytosol | - | 445973.7.1489.peg | -
THZPSN: thiazole phosphate synthesis | ATP + L-cysteine + 1-deoxy-D-xylulose 5-phosphate + L-tyrosine => 4-Hydroxy-benzyl alcohol + 4-Methyl-5-(2-phosphoethyl)-thiazole + L-alanine + AMP + CO2 + H2O + H+ + Diphosphate | cytosol | - | (445973.7.peg.1141 and 445973.7.peg.1488 and 445973.7.peg.1489 and 445973.7.peg.1490) or (445973.7.peg.1141 and 445973.7.peg.1488 and 445973.7.peg.1489 and 445973.7.peg.1490 and 445973.7.peg.1507 and 445973.7.peg.1590 and 445973.7.peg.2064 and 445973.7.peg.2560 and 445973.7.peg.860) or (445973.7.peg.1488 and 445973.7.peg.1489 and 445973.7.peg.1490 and 445973.7.peg.1507) or (445973.7.peg.1488 and 445973.7.peg.1489 and 445973.7.peg.1490 and 445973.7.peg.1590) or (445973.7.peg.1488 and 445973.7.peg.1489 and 445973.7.peg.1490 and 445973.7.peg.2560) | -
TMDPK: Thiamin Pyrophosphokinase (Ec 2.7.6.2) | ATP + Thiamin => AMP + H+ + Thiamine diphosphate | cytosol | 2.7.6.2 | 445973.7.peg.1329 | -
TMN: thiaminase | H2O + Thiamin => 4-Amino-5-hydroxymethyl-2-methylpyrimidine + 4-Methyl-5-(2-hydroxyethyl)-thiazole + H+ | cytosol | 3.5.99.2 | 445973.7.peg.1917 | -
HETZK: hydroxyethylthiazole kinase | 4-Methyl-5-(2-hydroxyethyl)-thiazole + ATP => 4-Methyl-5-(2-phosphoethyl)-thiazole + ADP + H+ | cytosol | 2.7.1.50 | 445973.7.peg.1918 or 445973.7.peg.57 | -

Genes: 445973.7.peg.2318, 445973.7.1489.peg, 445973.7.peg.1918, 445973.7.peg.57, 445973.7.peg.1919, 445973.7.1919_18.peg, 445973.7.1140_15.peg, 445973.7.peg.1141, 445973.7.peg.1488, 445973.7.peg.1489, 445973.7.peg.1490, 445973.7.peg.1507, 445973.7.peg.1590, 445973.7.peg.2064, 445973.7.peg.2560, 445973.7.peg.860, 445973.7.peg.1329, 445973.7.peg.1917, 445973.7.peg.1491, 445973.7.peg.1915, 445973.7.peg.58, 445973.7.1915_5.peg, 445973.7.58_5.peg